# Nitrogen cycle - Streptomyces incarnatus
KEGG pathway sinn01310
Organism: Streptomyces incarnatus (Prokaryotes > Bacteria > Actinomycetota > Streptomyces)
Genes are placed on KEGG's reference pathway by orthology. The organism may not use every step.
Class: Pathway map

Assimilatory nitrate reduction, nitrate => ammonia (module M00531, partly present):
Step 1: Nitrate => Nitrite. Nitrite + Acceptor + H2O <=> Nitrate + Reduced acceptor (R00798, EC 1.7.99.-). Catalysed by assimilatory nitrate reductase electron transfer subunit: ABB07_25915; assimilatory nitrate reductase catalytic subunit: ABB07_25970.
Step 2: Nitrite => Ammonia. Ammonia + 3 NAD+ + 2 H2O <=> Nitrite + 3 NADH + 3 H+ (R00787, EC 1.7.1.15). Catalysed by nitrite reductase (NADH) large subunit: ABB07_25910; nitrite reductase (NADH) small subunit: ABB07_25905.
